Pathway: Pinene, camphor and geraniol degradation - Elizabethkingia anophelis JM-87
KEGG pathway een00907
Organism: Elizabethkingia anophelis JM-87 (Prokaryotes > Bacteria > Bacteroidota > Elizabethkingia)
Genes are placed on KEGG's reference pathway by orthology. The organism may not use every step.
Class: Metabolism > Metabolism of terpenoids and polyketides

## Reactions
* 3-Hydroxy-3-(4-methylpent-3-en-1-yl)glutaryl-CoA => 7-Methyl-3-oxo-6-octenoyl-CoA. 3-Hydroxy-3-(4-methylpent-3-en-1-yl)glutaryl-CoA <=> 7-Methyl-3-oxo-6-octenoyl-CoA + Acetate (R08090, EC 4.1.3.4). Catalysed by hydroxymethylglutaryl-CoA lyase: BBD30_06000.
* 7-Methyl-3-oxo-6-octenoyl-CoA => 5-Methylhex-4-enoyl-CoA. 7-Methyl-3-oxo-6-octenoyl-CoA + CoA <=> 5-Methylhex-4-enoyl-CoA + Acetyl-CoA (R08091, EC 2.3.1.16). Catalysed by acetyl-CoA acyltransferase: BBD30_15745.
* 5-Methyl-3-oxo-4-hexenoyl-CoA => 3-Methylcrotonyl-CoA. 5-Methyl-3-oxo-4-hexenoyl-CoA + CoA <=> 3-Methylcrotonyl-CoA + Acetyl-CoA (R08095, EC 2.3.1.16). Catalysed by acetyl-CoA acyltransferase: BBD30_15745.

## Other genes on the map
* BBD30_02930: 3-hydroxybutyryl-CoA dehydrogenase [K00074; EC 1.1.1.157]
